AGORA2 Salmonella enterica subsp enterica serovar Typhimurium str STm11: genome-scale metabolic model of Salmonella enterica subsp enterica serovar Typhimurium str STm11 (version 2.01)
AGORA2 reconstructs the metabolism of human-associated microbes: drafts from KBase/ModelSEED refined with the DEMETER pipeline (Heinken et al. 2023, PMID 36658342).

The model has 2372 reactions, 2140 metabolites and 1447 genes. Metabolites by compartment: cytosol 1720, extracellular space 210, periplasm 210.

Subsystems (reactions, genes):
- Transport, periplasmatic: 439, 0
- Exchange/demand reaction: 228, 114
- Glycerophospholipid metabolism: 203, 69
- Fatty acid synthesis: 131, 11
- Nucleotide interconversion: 86, 70
- Xenobiotics metabolism: 47, 40
- Arginine and proline metabolism: 46, 72
- Cell wall biosynthesis: 38, 40
- Glycolysis/gluconeogenesis: 37, 62
- Valine, leucine, and isoleucine metabolism: 36, 42
- Vitamin B12 metabolism: 36, 30
- Pyruvate metabolism: 34, 67
- Pentose phosphate pathway: 32, 50
- Reactions with no subsystem: 32, 22
- Pentose and glucuronate interconversions: 31, 55
- Lipopolysaccharide biosynthesis: 30, 33
- Methionine and cysteine metabolism: 29, 38
- Folate metabolism: 29, 31
- Fructose and mannose metabolism: 29, 60
- Ubiquinone and other terpenoid-quinone biosynthesis: 24, 18
- Starch and sucrose metabolism: 24, 26
- Citric acid cycle: 23, 40
- Pyrimidine synthesis: 23, 22
- Tyrosine metabolism: 22, 30
- Lysine metabolism: 22, 24
- Flavonoid, isoflavonoid, and polyphenol metabolism: 22, 21
- Glycine, serine, alanine, and threonine metabolism: 21, 38
- Fatty acid oxidation: 21, 19
- Aminosugar metabolism: 20, 35
- Phenylalanine metabolism: 20, 30
- Biotin metabolism: 19, 13
- Histidine metabolism: 19, 26
- Terpenoid backbone biosynthesis: 19, 18
- Peptide metabolism: 18, 8
- NAD metabolism: 18, 29
- Inositol phosphate metabolism: 17, 22
- Purine catabolism: 17, 23
- Miscellaneous: 17, 33
- Propanoate metabolism: 16, 37
- Pyrimidine catabolism: 16, 20
- Tryptophan metabolism: 16, 28
- Vitamin B6 metabolism: 15, 20
- Vitamin B2 metabolism: 15, 18
- Thiamine metabolism: 14, 22
- CoA synthesis: 13, 12
- Glyoxylate and dicarboxylate metabolism: 13, 35
- Glutathione metabolism: 13, 22
- Purine synthesis: 13, 13
- Glutamate metabolism: 12, 17
- Sulfur metabolism: 12, 20
- Alanine and aspartate metabolism: 12, 18
- Galactose metabolism: 12, 20
- Butanoate metabolism: 11, 12
- Drug metabolism: 11, 2
- Beta-alanine metabolism: 9, 17
- Ascorbate and aldarate metabolism: 9, 16
- Aminobenzoate degradation: 9, 14
- Heme synthesis: 9, 10
- Urea cycle: 8, 20
- Sphingolipid metabolism: 8, 6
- N-glycan degradation: 7, 8
- Others: 7, 10
- Methane metabolism: 6, 7
- Plant polysaccharide degradation: 6, 4
- Nucleotide sugar metabolism: 6, 15
- Unassigned: 6, 14
- Cholesterol metabolism: 5, 6
- O-glycan degradation: 5, 4
- Nucleotide salvage pathway: 4, 6
- Phenylpropanoid biosynthesis: 4, 2
- Steroid metabolism: 4, 6
- Squalene and cholesterol synthesis: 4, 7
- Geraniol degradation: 4, 9
- Nitrogen metabolism: 4, 4
- Vitamin A metabolism: 4, 9
- Zeatin biosynthesis: 3, 3
- Fluorobenzoate degradation: 3, 1
- Tetrahydrobiopterin metabolism: 3, 2
- Primary amine metabolism: 3, 4
- Bile acid metabolism: 3, 2
- Fatty acid biosynthesis: 3, 2
- Taurine and hypotaurine metabolism: 3, 7
- Selenoamino acid metabolism: 3, 4
- ROS detoxification: 3, 10
- Chlorocyclohexane and chlorobenzene degradation: 2, 1
- Toluene degradation: 2, 3
- Atrazine degradation: 2, 2
- Benzoate degradation: 2, 3
- Oxidative phosphorylation: 2, 4
- Biosynthesis of siderophore group nonribosomal peptides: 2, 3
- Nicotine degradation: 2, 3
- tRNA Charging: 2, 3
- Xylene degradation: 2, 2
- Histone phosphorylation: 2, 5
- Limonene and pinene degradation: 2, 3
- Naphthalene degradation: 2, 2
- CoA catabolism: 2, 3
- Carbon fixation pathways in prokaryotes: 1, 4
- alpha-Linolenic acid metabolism: 1, 1
- Glycine, serine and threonine metabolism: 1, 1
- Phosphonate and phosphinate metabolism: 1, 1
- Transport, extracellular: 1, 0
- C5-branched dibasic acid metabolism: 1, 2
- Inorganic ion metabolism: 1, 1
- Arachidonic acid metabolism: 1, 2
- Alkaloid synthesis: 1, 1
- D-Arginine and D-ornithine metabolism: 1, 2
- Oxalate metabolism: 1, 1
- Cyanoamino acid metabolism: 1, 2
- Aminophosphonate metabolism: 1, 2
- Lipoate metabolism: 1, 2
- Phosphatidylinositol phosphate metabolism: 1, 1
- Carbon fixation in photosynthetic organisms: 1, 1
- Isoquinoline alkaloid biosynthesis: 1, 1
- Bile acid synthesis: 1, 6